One subsystem of starting_model (opencobra/cobratoolbox), a genome-scale metabolic model of Homo sapiens: 14 reactions and 4 genes.

reaction | equation | compartment | EC | gene rule | PMID
3  4 hydroxyphenyl  lactate formation | H+ + NADH + 3-(4-Hydroxyphenyl)pyruvate => NAD+ + 3-(4-hydroxyphenyl)lactate | mitochondrion | 1.1.1.222, 1.1.1.237 | - | -
4 hydroxycinnamate formation | 3-(4-hydroxyphenyl)lactate => H2O + trans-4-coumarate | mitochondrion | 4.2.1.- | - | -
P coumaroyl CoA formation | CoA + ATP(4-) + trans-4-coumarate => 4-coumaroyl-CoA(4-) + AMP + Diphosphate | mitochondrion | 6.2.1.12 | - | -
4 hydroxybenzoyl CoA formation | H2O + CoA + NAD+ + 4-coumaroyl-CoA(4-) => H+ + NADH + Acetyl-CoA + 4-hydroxybenoyl-CoA | mitochondrion | - | - | -
4 hydroxybenzoate formation | H2O + 4-hydroxybenoyl-CoA => H+ + CoA + 4-Hydroxybenzoate | mitochondrion | 3.1.2.23 | - | -
Hydroxybenzoate Decaprenyltransferase | 4-Hydroxybenzoate + all trans Decaprenyl diphosphate => 3-Decaprenyl-4-hydroxybenzoate + Diphosphate | mitochondrion | 2.5.1.39 | COQ2 | -
Hydroxylation of 3-Decaprenyl-4-hydroxybenzoate (NADH) | H+ + O2 + NADH + 3-Decaprenyl-4-hydroxybenzoate => H2O + NAD+ + 3-Decaprenyl-4,5-dihdydroxybenzoate | mitochondrion | - | - | -
Dihydroxydecaprenylbenzoate methyltransferase | 3-Decaprenyl-4,5-dihdydroxybenzoate + S-Adenosyl-L-methionine => H+ + S-Adenosyl-L-homocysteine + 3-Decaprenyl-4-hydroxy-5-methoxybenzoate | mitochondrion | - | COQ3 | -
3-Decaprenyl-4-hydroxy-5-methoxybenzoate  decarboxylation | H+ + 3-Decaprenyl-4-hydroxy-5-methoxybenzoate => CO2 + 2-Decaprenyl-6-methoxyphenol | mitochondrion | 4.1.1 | - | -
Ubiquinone biosynthesis monooxgenase COQ6 | O2 + 2-Decaprenyl-6-methoxyphenol => H2O + 2-decaprenyl-6-methoxy-1,4-benzoquinone | mitochondrion | - | (COQ6) or (COQ6) | -
Ubiquinone biosynthesis methyltransferase COQ5 | S-Adenosyl-L-methionine + 2-decaprenyl-6-methoxy-1,4-benzoquinone => H+ + S-Adenosyl-L-homocysteine + 2-decaprenyl-6-methoxy-3-methyl-1,4-benzoquinone | mitochondrion | - | - | -
Ubiquinone biosynthesis COQ7 | H+ + NADPH + O2 + 2-decaprenyl-6-methoxy-3-methyl-1,4-benzoquinone => H2O + NADP+ + 2-decaprenyl-5-hydroxy-6-methoxy-3-methyl-1,4-benzoquinone | mitochondrion | - | COQ7 | -
Methyltransferase COQ3 | S-Adenosyl-L-methionine + 2-decaprenyl-5-hydroxy-6-methoxy-3-methyl-1,4-benzoquinone => H+ + S-Adenosyl-L-homocysteine + ubiquinone-10 | mitochondrion | - | COQ3 | -
Hydroxylation of 3-Decaprenyl-4-hydroxybenzoate (NADPH) | H+ + NADPH + O2 + 3-Decaprenyl-4-hydroxybenzoate => H2O + NADP+ + 3-Decaprenyl-4,5-dihdydroxybenzoate | mitochondrion | - | - | -

Genes: COQ3, COQ6, COQ7, COQ2

Subsystem: Ubiquinone Biosynthesis